# Metabolic pathways - Natranaeroarchaeum sulfidigenes (part 3 of 5)
KEGG pathway hara01100
Organism: Natranaeroarchaeum sulfidigenes (Prokaryotes > Archaea > Methanobacteriota > Natranaeroarchaeum)
Derived from the reference map by orthology, which does not show that the pathway is active here.

[Cobalamin biosynthesis, aerobic, uroporphyrinogen III => precorrin 2 => cobyrinate a,c-diamide (module M00925, partly present)]
(4) Precorrin 3B <=> Precorrin 4. S-Adenosyl-L-methionine + Precorrin 3B <=> S-Adenosyl-L-homocysteine + Precorrin 4 (R05180, EC 2.1.1.131). Catalysed by precorrin-3B C17-methyltransferase / cobalt-factor III methyltransferase: cobJ, cobJ2.
(5) Precorrin 4 <=> Precorrin 5. S-Adenosyl-L-methionine + Precorrin 4 <=> S-Adenosyl-L-homocysteine + Precorrin 5 (R05181, EC 2.1.1.133). Catalysed by precorrin-4/cobalt-precorrin-4 C11-methyltransferase: cobM.
(6) Precorrin 5 <=> Precorrin 6X. Reaction R05219. No gene is listed for this step.
(7) Precorrin 6X <=> Precorrin 6Y. Reaction R05150. No gene is listed for this step.
(8) Precorrin 6Y <=> Precorrin 8X. Reaction R05149. No gene is listed for this step.
(9) Precorrin 8X <=> Hydrogenobyrinate (R05177, EC 5.4.99.61). Catalysed by precorrin-8X/cobalt-precorrin-8 methylmutase: cobH.
(10) Hydrogenobyrinate <=> Hydrogenobyrinate a,c diamide. Hydrogenobyrinate + 2 L-Glutamine + 2 ATP + 2 H2O <=> Hydrogenobyrinate a,c diamide + 2 Orthophosphate + 2 L-Glutamate + 2 ADP (R05224, EC 6.3.5.9). Catalysed by cobyrinic acid a,c-diamide synthase: cobB.
(11) Hydrogenobyrinate a,c diamide <=> Cob(II)yrinate a,c diamide. Hydrogenobyrinate a,c diamide + Cobalt ion + ATP + H2O <=> Cob(II)yrinate a,c diamide + Orthophosphate + ADP + H+ (R05227, EC 6.6.1.2). Catalysed by cobaltochelatase CobN: cobN (AArcS_1199).

[Menaquinone biosynthesis, chorismate (+ polyprenyl-PP) => menaquinol (module M00116, partly present)]
(1) Chorismate <=> Isochorismate (R01717, EC 5.4.4.2). Catalysed by menaquinone-specific isochorismate synthase: menF (AArcS_1034).
(2) Isochorismate <=> 2-Succinyl-5-enolpyruvyl-6-hydroxy-3-cyclohexene-1-carboxylate. Isochorismate + 2-Oxoglutarate <=> 2-Succinyl-5-enolpyruvyl-6-hydroxy-3-cyclohexene-1-carboxylate + CO2 (R08165, EC 2.2.1.9). Catalysed by 2-succinyl-5-enolpyruvyl-6-hydroxy-3-cyclohexene-1-carboxylate synthase: menD (AArcS_1035).
(3) 2-Succinyl-5-enolpyruvyl-6-hydroxy-3-cyclohexene-1-carboxylate <=> (1R,6R)-6-Hydroxy-2-succinylcyclohexa-2,4-diene-1-carboxylate. Reaction R08166. No gene is listed for this step.
(4) (1R,6R)-6-Hydroxy-2-succinylcyclohexa-2,4-diene-1-carboxylate <=> 2-Succinylbenzoate. 2-Succinylbenzoate + H2O <=> (1R,6R)-6-Hydroxy-2-succinylcyclohexa-2,4-diene-1-carboxylate (R04031, EC 4.2.1.113). Catalysed by o-succinylbenzoate synthase: rspA (AArcS_1041).
(5) 2-Succinylbenzoate <=> 2-Succinylbenzoyl-CoA. ATP + 2-Succinylbenzoate + CoA <=> AMP + Diphosphate + 2-Succinylbenzoyl-CoA (R04030, EC 6.2.1.26). Catalysed by o-succinylbenzoate---CoA ligase: caiC (AArcS_1042).
(6) 2-Succinylbenzoyl-CoA <=> 1,4-Dihydroxy-2-naphthoyl-CoA. 2-Succinylbenzoyl-CoA <=> 1,4-Dihydroxy-2-naphthoyl-CoA + H2O (R07263, EC 4.1.3.36). Catalysed by naphthoate synthase: menB (AArcS_1039).
(7) 1,4-Dihydroxy-2-naphthoyl-CoA <=> 1,4-Dihydroxy-2-naphthoate. Reaction R07262. No gene is listed for this step.
(8) 1,4-Dihydroxy-2-naphthoate + all-trans-Polyprenyl diphosphate <=> Demethylmenaquinol. all-trans-Polyprenyl diphosphate + 1,4-Dihydroxy-2-naphthoate <=> Demethylmenaquinol + Diphosphate + CO2 (R10757, EC 2.5.1.74). Catalysed by 1,4-dihydroxy-2-naphthoate polyprenyltransferase: menA (AArcS_1040).
(9) Demethylmenaquinol <=> Menaquinol. Reaction R09736. No gene is listed for this step.

[Cobalamin biosynthesis, cobyrinate a,c-diamide => cobalamin (module M00122, partly present)]
(1) Cob(II)yrinate a,c diamide <=> Adenosyl cobyrinate a,c diamide. 2 ATP + 2 Cob(II)yrinate a,c diamide + [Reduced NADPH---hemoprotein reductase] <=> 2 Triphosphate + 2 Adenosyl cobyrinate a,c diamide + [Oxidized NADPH---hemoprotein reductase] (R12184, EC 2.5.1.17). Catalysed by cob(I)alamin adenosyltransferase: pduO (AArcS_0725); cob(I)alamin adenosyltransferase: btuR (AArcS_2284).
(2) Adenosyl cobyrinate a,c diamide <=> Adenosyl cobyrinate hexaamide. Adenosyl cobyrinate a,c diamide + 4 L-Glutamine + 4 ATP + 4 H2O <=> Adenosyl cobyrinate hexaamide + 4 L-Glutamate + 4 Orthophosphate + 4 ADP (R05225, EC 6.3.5.10). Catalysed by adenosylcobyric acid synthase: cobQ (AArcS_2285).
(3) Adenosyl cobyrinate hexaamide <=> Adenosyl cobinamide. ATP + Adenosyl cobyrinate hexaamide + (R)-1-Aminopropan-2-ol <=> ADP + Orthophosphate + Adenosyl cobinamide (R07302, EC 6.3.1.10). Catalysed by adenosylcobinamide-phosphate synthase: cbiB (AArcS_2270).
(4) Adenosyl cobinamide <=> Adenosyl cobinamide phosphate. Reaction R05221 or R06558. No gene is listed for this step.
* Alternative to steps 3-4: Adenosyl cobyrinate hexaamide <=> Adenosyl cobinamide phosphate. Adenosyl cobyrinate hexaamide + D-1-Aminopropan-2-ol O-phosphate + ATP <=> Adenosyl cobinamide phosphate + ADP + Orthophosphate (R06529, EC 6.3.1.10). Catalysed by adenosylcobinamide-phosphate synthase: cbiB.
(5) Adenosyl cobinamide phosphate <=> Adenosine-GDP-cobinamide. Adenosyl cobinamide phosphate + GTP <=> Adenosine-GDP-cobinamide + Diphosphate (R05222, EC 2.7.7.62). Catalysed by adenosylcobinamide-phosphate guanylyltransferase: AArcS_2272.
(6) New starting compound: Dimethylbenzimidazole <=> N1-(5-Phospho-alpha-D-ribosyl)-5,6-dimethylbenzimidazole. Reaction R04148. No gene is listed for this step.
(7) N1-(5-Phospho-alpha-D-ribosyl)-5,6-dimethylbenzimidazole <=> alpha-Ribazole. Reaction R04594. No gene is listed for this step.
(8) Adenosine-GDP-cobinamide + alpha-Ribazole <=> Cobamide coenzyme. Cobamide coenzyme + GMP <=> Adenosine-GDP-cobinamide + alpha-Ribazole (R05223, EC 2.7.8.26). Catalysed by adenosylcobinamide-GDP ribazoletransferase: cobS (AArcS_2271).

[Pyrimidine deoxyribonucleotide biosynthesis, UDP => dTTP (module M00938, partly present)]
(1) UDP <=> dUDP. Reaction R02018 (nrdA), as in step 7 of module M00053.
(2) dUDP <=> dUTP. Reaction R02331 (ndk), as in step 8 of module M00053.
(3) dUTP <=> dUMP. dUTP + H2O <=> dUMP + Diphosphate (R02100, EC 3.6.1.23). Catalysed by dUTP diphosphatase: dcd2 (AArcS_2126).
(4) dUMP <=> dTMP. 5,10-Methylenetetrahydrofolate + dUMP + NADPH + H+ <=> Tetrahydrofolate + dTMP + NADP+ (R06613, EC 2.1.1.148). Catalysed by thymidylate synthase (FAD): thy1 (AArcS_0813).
(5) dTMP <=> dTDP. ATP + dTMP <=> ADP + dTDP (R02094, EC 2.7.4.9). Catalysed by dTMP kinase: tmk2 (AArcS_2539).
(6) dTDP <=> dTTP. ATP + dTDP <=> ADP + dTTP (R02093, EC 2.7.4.6). Catalysed by nucleoside-diphosphate kinase: ndk.

[Shikimate pathway, phosphoenolpyruvate + erythrose-4P => chorismate (module M00022, partly present)]
(1) Phosphoenolpyruvate + D-Erythrose 4-phosphate <=> 2-Dehydro-3-deoxy-D-arabino-heptonate 7-phosphate. Reaction R01826. No gene is listed for this step.
(2) 2-Dehydro-3-deoxy-D-arabino-heptonate 7-phosphate <=> 3-Dehydroquinate. Reaction R03083. No gene is listed for this step.
(3) 3-Dehydroquinate <=> 3-Dehydroshikimate. 3-Dehydroquinate <=> 3-Dehydroshikimate + H2O (R03084, EC 4.2.1.10). Catalysed by 3-dehydroquinate dehydratase I: aroD (AArcS_2626).
(4) 3-Dehydroshikimate <=> Shikimate. Shikimate + NADP+ <=> 3-Dehydroshikimate + NADPH + H+ (R02413, EC 1.1.1.25). Catalysed by shikimate dehydrogenase: aroE (AArcS_2118).
(5) Shikimate <=> Shikimate 3-phosphate. ATP + Shikimate <=> ADP + Shikimate 3-phosphate (R02412, EC 2.7.1.71). Catalysed by shikimate kinase: aroK2 (AArcS_0588).
(6) Shikimate 3-phosphate <=> 5-O-(1-Carboxyvinyl)-3-phosphoshikimate. Phosphoenolpyruvate + Shikimate 3-phosphate <=> Orthophosphate + 5-O-(1-Carboxyvinyl)-3-phosphoshikimate (R03460, EC 2.5.1.19). Catalysed by 3-phosphoshikimate 1-carboxyvinyltransferase: aroA (AArcS_2075).
(7) 5-O-(1-Carboxyvinyl)-3-phosphoshikimate <=> Chorismate. 5-O-(1-Carboxyvinyl)-3-phosphoshikimate <=> Chorismate + Orthophosphate (R01714, EC 4.2.3.5). Catalysed by chorismate synthase: aroC (AArcS_2481).

[Formaldehyde assimilation, serine pathway (module M00346, partly present)]
(1) Glycine <=> L-Serine. 5,10-Methylenetetrahydrofolate + Glycine + H2O <=> Tetrahydrofolate + L-Serine (R00945, EC 2.1.2.1). Catalysed by glycine hydroxymethyltransferase: glyA (AArcS_1253).
(2) L-Serine <=> Hydroxypyruvate. Reaction R00588. No gene is listed for this step.
(3) Hydroxypyruvate <=> D-Glycerate. Reaction R01388. No gene is listed for this step.
(4) D-Glycerate <=> 2-Phospho-D-glycerate. D-Glycerate + ATP <=> 2-Phospho-D-glycerate + ADP (R08572, EC 2.7.1.165). Catalysed by glycerate 2-kinase: gckA (AArcS_3098).
(5) 2-Phospho-D-glycerate <=> Phosphoenolpyruvate. Reaction R00658 (eno), as in step 5 of module M00002.
(6) Phosphoenolpyruvate <=> Oxaloacetate. Reaction R00345 (ppc), as in step 3 of module M00173.
(7) Oxaloacetate <=> (S)-Malate. Reaction R00342 (mdh), as in step 10 of module M00009.
(8) (S)-Malate <=> L-Malyl-CoA. Reaction R01256. No gene is listed for this step.
(9) L-Malyl-CoA <=> Glyoxylate. Reaction R00473. No gene is listed for this step.
(10) Glyoxylate <=> Glycine. Reaction R00588. No gene is listed for this step.

[NAD biosynthesis, aspartate => quinolinate => NAD (module M00115, partly present)]
(1) L-Aspartate <=> Iminoaspartate. L-Aspartate + Oxygen <=> Iminoaspartate + Hydrogen peroxide (R00481, EC 1.4.3.16). Catalysed by L-aspartate oxidase: nadB (AArcS_2666).
(2) Iminoaspartate <=> Quinolinate. Quinolinate + 2 H2O + Orthophosphate <=> Iminoaspartate + Glycerone phosphate (R04292, EC 2.5.1.72). Catalysed by quinolinate synthase: nadA (AArcS_2667).
(3) Quinolinate <=> Nicotinate D-ribonucleotide. Nicotinate D-ribonucleotide + Diphosphate + CO2 <=> Quinolinate + 5-Phospho-alpha-D-ribose 1-diphosphate (R03348, EC 2.4.2.19). Catalysed by nicotinate-nucleotide pyrophosphorylase (carboxylating): nadC (AArcS_2665).
(4) Nicotinate D-ribonucleotide <=> Deamino-NAD+. ATP + Nicotinate D-ribonucleotide <=> Diphosphate + Deamino-NAD+ (R03005, EC 2.7.7.1). Catalysed by nicotinamide-nucleotide adenylyltransferase: nadR (AArcS_2613).
(5) Deamino-NAD+ <=> NAD+. ATP + Deamino-NAD+ + Ammonia <=> AMP + Diphosphate + NAD+ (R00189, EC 6.3.1.5). Catalysed by NAD+ synthase: nadE (AArcS_0042), nadE2 (AArcS_0430).

[Galactonate degradation, De Ley-Doudoroff pathway, galactonate => glycerate-3P (module M00552, partly present)]
(1) D-Galactonate <=> 2-Dehydro-3-deoxy-D-galactonate. D-Galactonate <=> 2-Dehydro-3-deoxy-D-galactonate + H2O (R03033, EC 4.2.1.140, 4.2.1.6). Catalysed by galactonate dehydratase: rspA3 (AArcS_2090); gluconate/galactonate dehydratase: rspA4.
(2) 2-Dehydro-3-deoxy-D-galactonate <=> 2-Dehydro-3-deoxy-6-phospho-D-galactonate. Reaction R03387. No gene is listed for this step.
(3) 2-Dehydro-3-deoxy-6-phospho-D-galactonate <=> D-Glyceraldehyde 3-phosphate. 2-Dehydro-3-deoxy-6-phospho-D-galactonate <=> Pyruvate + D-Glyceraldehyde 3-phosphate (R01064, EC 4.1.2.55). Catalysed by 2-dehydro-3-deoxy-phosphogluconate/2-dehydro-3-deoxy-6-phosphogalactonate aldolase: eda.
(4) D-Glyceraldehyde 3-phosphate <=> 3-Phospho-D-glyceroyl phosphate. Reaction R01061 (asd, gapA), as in step 2 of module M00002. Alternatively: Reaction R01063 (gapA), as in step 2 of module M00002.
(5) 3-Phospho-D-glyceroyl phosphate <=> 3-Phospho-D-glycerate. Reaction R01512 (pgk), as in step 3 of module M00002.

[Riboflavin biosynthesis, fungi, GTP => riboflavin/FMN/FAD (module M00911, partly present)]
(1) GTP <=> 2,5-Diamino-6-(5-phospho-D-ribosylamino)pyrimidin-4(3H)-one. Reaction R00425. No gene is listed for this step.
(2) 2,5-Diamino-6-(5-phospho-D-ribosylamino)pyrimidin-4(3H)-one => 2,5-Diamino-6-(5-phospho-D-ribitylamino)pyrimidin-4(3H)-one. 2,5-Diamino-6-(5-phospho-D-ribosylamino)pyrimidin-4(3H)-one + NADH + H+ <=> 2,5-Diamino-6-(5-phospho-D-ribitylamino)pyrimidin-4(3H)-one + NAD+ (R09375, EC 1.1.1.302). Catalysed by 2,5-diamino-6-(ribosylamino)-4(3H)-pyrimidinone 5'-phosphate reductase: ribD (AArcS_1491). Alternatively: 2,5-Diamino-6-(5-phospho-D-ribosylamino)pyrimidin-4(3H)-one + NADPH + H+ <=> 2,5-Diamino-6-(5-phospho-D-ribitylamino)pyrimidin-4(3H)-one + NADP+ (R09376, EC 1.1.1.302). Catalysed by 2,5-diamino-6-(ribosylamino)-4(3H)-pyrimidinone 5'-phosphate reductase: ribD.
(3) 2,5-Diamino-6-(5-phospho-D-ribitylamino)pyrimidin-4(3H)-one <=> 5-Amino-6-(5'-phospho-D-ribitylamino)uracil. Reaction R09377. No gene is listed for this step.
(4) 5-Amino-6-(5'-phospho-D-ribitylamino)uracil <=> 5-Amino-6-(1-D-ribitylamino)uracil. Reaction R07280. No gene is listed for this step.
(5) New starting compound: D-Ribulose 5-phosphate <=> L-3,4-Dihydroxybutan-2-one 4-phosphate. D-Ribulose 5-phosphate <=> L-3,4-Dihydroxybutan-2-one 4-phosphate + Formate (R07281, EC 4.1.99.12). Catalysed by 3,4-dihydroxy 2-butanone 4-phosphate synthase: ribB (AArcS_0243).
(6) 5-Amino-6-(1-D-ribitylamino)uracil + L-3,4-Dihydroxybutan-2-one 4-phosphate <=> 6,7-Dimethyl-8-(D-ribityl)lumazine. 5-Amino-6-(1-D-ribitylamino)uracil + L-3,4-Dihydroxybutan-2-one 4-phosphate <=> 6,7-Dimethyl-8-(D-ribityl)lumazine + 2 H2O + Orthophosphate (R04457, EC 2.5.1.78). Catalysed by 6,7-dimethyl-8-ribityllumazine synthase: ribH (AArcS_1930).
(7) 6,7-Dimethyl-8-(D-ribityl)lumazine <=> Riboflavin. 2 6,7-Dimethyl-8-(D-ribityl)lumazine <=> Riboflavin + 5-Amino-6-(1-D-ribitylamino)uracil (R00066, EC 2.5.1.9). Catalysed by riboflavin synthase: ribC (AArcS_2670).
(8) Riboflavin <=> FMN. Reaction R00549. No gene is listed for this step.
(9) FMN <=> FAD. ATP + FMN <=> Diphosphate + FAD (R00161, EC 2.7.7.2). Catalysed by FAD synthetase: tagD (AArcS_1926).

[Lysine biosynthesis, mediated by LysW, 2-aminoadipate => lysine (module M00031, partly present)]
(1) L-2-Aminoadipate <=> LysW-gamma-L-alpha-aminoadipate. Reaction R09775. No gene is listed for this step.
(2) LysW-gamma-L-alpha-aminoadipate <=> LysW-gamma-L-alpha-aminoadipyl 6-phosphate. LysW-gamma-L-alpha-aminoadipate + ATP <=> LysW-gamma-L-alpha-aminoadipyl 6-phosphate + ADP (R09776, EC 2.7.2.17). Catalysed by [amino group carrier protein]-L-2-aminoadipate/L-glutamate 6-kinase: argB.
(3) LysW-gamma-L-alpha-aminoadipyl 6-phosphate <=> LysW-gamma-L-alpha-aminoadipate 6-semialdehyde. LysW-gamma-L-alpha-aminoadipyl 6-phosphate + NADPH + H+ <=> LysW-gamma-L-alpha-aminoadipate 6-semialdehyde + NADP+ + Orthophosphate (R09777, EC 1.2.1.103). Catalysed by [amino group carrier protein]-6-phospho-L-2-aminoadipate/5-phospho-L-glutamate reductase: argC.
(4) LysW-gamma-L-alpha-aminoadipate 6-semialdehyde <=> LysW-gamma-L-lysine. LysW-gamma-L-alpha-aminoadipate 6-semialdehyde + L-Glutamate <=> LysW-gamma-L-lysine + 2-Oxoglutarate (R09778, EC 2.6.1.118). Catalysed by [amino-group carrier protein]-gamma-(L-lysyl/L-ornithyl)-L-glutamate aminotransferase: argD.
(5) LysW-gamma-L-lysine <=> L-Lysine. LysW-gamma-L-lysine + H2O <=> L-Lysine + alpha-Aminoadipate carrier protein LysW (R09779, EC 3.5.1.130). Catalysed by [amino group carrier protein]-lysine/ornithine hydrolase: argE2.

[Guanine ribonucleotide biosynthesis, IMP => GDP,GTP (module M00050, partly present)]
(1) IMP <=> Xanthosine 5'-phosphate. IMP + NAD+ + H2O <=> Xanthosine 5'-phosphate + NADH + H+ (R01130, EC 1.1.1.205). Catalysed by IMP dehydrogenase: guaB (AArcS_1324).
(2) Xanthosine 5'-phosphate <=> GMP. ATP + Xanthosine 5'-phosphate + Ammonia <=> AMP + Diphosphate + GMP (R01230, EC 6.3.5.2). Catalysed by GMP synthase (glutamine-hydrolysing): guaA (AArcS_0763), guaA2 (AArcS_1984), guaA3 (AArcS_2978). Alternatively: ATP + Xanthosine 5'-phosphate + L-Glutamine + H2O <=> AMP + Diphosphate + GMP + L-Glutamate (R01231, EC 6.3.5.2). Catalysed by GMP synthase (glutamine-hydrolysing): guaA, guaA2, guaA3.
(3) GMP <=> GDP. Reaction R00332. No gene is listed for this step.
(4) GDP <=> GTP. ATP + GDP <=> ADP + GTP (R00330, EC 2.7.4.6). Catalysed by nucleoside-diphosphate kinase: ndk.

[Thiamine biosynthesis, archaea, AIR (+ NAD+) => TMP/TPP (module M00896, partly present)]
(1) Glycine + NAD+ <=> ADP-5-ethyl-4-methylthiazole-2-carboxylate. NAD+ + Glycine + Hydrogen sulfide <=> Nicotinamide + ADP-5-ethyl-4-methylthiazole-2-carboxylate + 3 H2O (R12026, EC 2.4.2.59). Catalysed by sulfide-dependent adenosine diphosphate thiazole synthase: thi4 (AArcS_1966).
(2) ADP-5-ethyl-4-methylthiazole-2-carboxylate <=> 2-(2-Carboxy-4-methylthiazol-5-yl)ethyl phosphate. Reaction R10711. No gene is listed for this step.
(3) New starting compound: Aminoimidazole ribotide <=> 4-Amino-2-methyl-5-(phosphooxymethyl)pyrimidine. Reaction R03472. No gene is listed for this step.
(4) 4-Amino-2-methyl-5-(phosphooxymethyl)pyrimidine <=> 4-Amino-5-hydroxymethyl-2-methylpyrimidine diphosphate. Reaction R04509 (thiD), as in step 3 of module M00899.
(5) 4-Amino-5-hydroxymethyl-2-methylpyrimidine diphosphate + 2-(2-Carboxy-4-methylthiazol-5-yl)ethyl phosphate <=> Thiamin monophosphate. 4-Amino-5-hydroxymethyl-2-methylpyrimidine diphosphate + 2-(2-Carboxy-4-methylthiazol-5-yl)ethyl phosphate <=> Thiamin monophosphate + Diphosphate + CO2 (R10712, EC 2.5.1.3). Catalysed by thiamine-phosphate pyrophosphorylase: thiE; hydroxymethylpyrimidine kinase / phosphomethylpyrimidine kinase / thiamine-phosphate diphosphorylase: thiD.
(6) Thiamin monophosphate <=> Thiamin diphosphate. ATP + Thiamin monophosphate <=> ADP + Thiamin diphosphate (R00617, EC 2.7.4.16). Catalysed by thiamine-monophosphate kinase: thiL (AArcS_3045).

[Phenylalanine biosynthesis, chorismate => phenylpyruvate => phenylalanine (module M00024, partly present)]
(1) Chorismate <=> Prephenate (R01715, EC 5.4.99.5). Catalysed by chorismate mutase: pheA2 (AArcS_0587).
(2) Prephenate <=> Phenylpyruvate. Prephenate <=> Phenylpyruvate + H2O + CO2 (R01373, EC 4.2.1.51). Catalysed by prephenate dehydratase: pheA (AArcS_0305).
(3) Phenylpyruvate <=> L-Phenylalanine. L-Phenylalanine + 2-Oxoglutarate <=> Phenylpyruvate + L-Glutamate (R00694, EC 2.6.1.1, 2.6.1.9). Catalysed by aspartate aminotransferase: AArcS_1929, AArcS_2243; histidinol-phosphate aminotransferase: hisC.

[Tyrosine biosynthesis, chorismate => HPP => tyrosine (module M00025, partly present)]
(1) Chorismate <=> Prephenate. Reaction R01715 (pheA2), as in step 1 of module M00024.
(2) Prephenate <=> 3-(4-Hydroxyphenyl)pyruvate. Prephenate + NAD+ <=> 3-(4-Hydroxyphenyl)pyruvate + CO2 + NADH + H+ (R01728, EC 1.3.1.12). Catalysed by prephenate dehydrogenase: tyrA (AArcS_2629).
(3) 3-(4-Hydroxyphenyl)pyruvate <=> L-Tyrosine. L-Tyrosine + 2-Oxoglutarate <=> 3-(4-Hydroxyphenyl)pyruvate + L-Glutamate (R00734, EC 2.6.1.1, 2.6.1.9). Catalysed by aspartate aminotransferase: AArcS_1929, AArcS_2243; histidinol-phosphate aminotransferase: hisC.

[GABA (gamma-Aminobutyrate) shunt (module M00027, partly present)]
(1) L-Glutamate <=> 4-Aminobutanoate. Reaction R00261. No gene is listed for this step.
(2) 4-Aminobutanoate <=> Succinate semialdehyde. 4-Aminobutanoate + 2-Oxoglutarate <=> Succinate semialdehyde + L-Glutamate (R01648, EC 2.6.1.19). Catalysed by 4-aminobutyrate aminotransferase: gabT (AArcS_0518).
(3) Succinate semialdehyde <=> Succinate. Succinate semialdehyde + NAD+ + H2O <=> Succinate + NADH + H+ (R00713, EC 1.2.1.16). Catalysed by succinate-semialdehyde dehydrogenase / glutarate-semialdehyde dehydrogenase: putA (AArcS_0345). Alternatively: Succinate semialdehyde + NADP+ + H2O <=> Succinate + NADPH + H+ (R00714, EC 1.2.1.16, 1.2.1.79). Catalysed by succinate-semialdehyde dehydrogenase / glutarate-semialdehyde dehydrogenase: putA.

[C1-unit interconversion, prokaryotes (module M00140, partly present)]
(1) Tetrahydrofolate <=> 5,10-Methylenetetrahydrofolate. Reaction R00945 (glyA), as in step 1 of module M00346.
(2) 5,10-Methylenetetrahydrofolate <=> 5,10-Methenyltetrahydrofolate. 5,10-Methylenetetrahydrofolate + NADP+ <=> 5,10-Methenyltetrahydrofolate + NADPH (R01220, EC 1.5.1.5). Catalysed by methylenetetrahydrofolate dehydrogenase (NADP+) / methenyltetrahydrofolate cyclohydrolase: folD (AArcS_0945).
(3) 5,10-Methenyltetrahydrofolate <=> 10-Formyltetrahydrofolate. 5,10-Methenyltetrahydrofolate + H2O <=> 10-Formyltetrahydrofolate + H+ (R01655, EC 3.5.4.9). Catalysed by methylenetetrahydrofolate dehydrogenase (NADP+) / methenyltetrahydrofolate cyclohydrolase: folD.
(4) 10-Formyltetrahydrofolate <=> Tetrahydrofolate. Reaction R00943. No gene is listed for this step.

[Pentose phosphate pathway, oxidative phase, glucose-6P => ribulose-5P (module M00006, partly present)]
(1) beta-D-Glucose 6-phosphate <=> D-Glucono-1,5-lactone 6-phosphate. beta-D-Glucose 6-phosphate + NAD+ <=> D-Glucono-1,5-lactone 6-phosphate + NADH + H+ (R10907, EC 1.1.1.388). Catalysed by NAD+ dependent glucose-6-phosphate dehydrogenase: wcaG11 (AArcS_2737).
(2) D-Glucono-1,5-lactone 6-phosphate <=> 6-Phospho-D-gluconate. Reaction R02035. No gene is listed for this step.
(3) 6-Phospho-D-gluconate <=> D-Ribulose 5-phosphate. 6-Phospho-D-gluconate + NADP+ <=> D-Ribulose 5-phosphate + CO2 + NADPH + H+ (R01528, EC 1.1.1.44). Catalysed by 6-phosphogluconate dehydrogenase: gnd (AArcS_2138). Alternatively: 6-Phospho-D-gluconate + NAD+ <=> D-Ribulose 5-phosphate + CO2 + NADH + H+ (R10221, EC 1.1.1.343). Catalysed by 6-phosphogluconate dehydrogenase: gnd.

[Biotin biosynthesis, pimeloyl-ACP/CoA => biotin (module M00123, partly present)]
(1) Pimeloyl-[acyl-carrier protein] <=> 8-Amino-7-oxononanoate. Pimeloyl-[acyl-carrier protein] + L-Alanine <=> 8-Amino-7-oxononanoate + Acyl-carrier protein + CO2 (R10124, EC 2.3.1.47). Catalysed by 8-amino-7-oxononanoate synthase: bioF (AArcS_2415).
(2) New starting compound: Pimeloyl-CoA <=> 8-Amino-7-oxononanoate. Pimeloyl-CoA + L-Alanine <=> 8-Amino-7-oxononanoate + CoA + CO2 (R03210, EC 2.3.1.47). Catalysed by 8-amino-7-oxononanoate synthase: bioF.
(3) 8-Amino-7-oxononanoate <=> 7,8-Diaminononanoate. Reaction R03231. No gene is listed for this step.
(4) 7,8-Diaminononanoate <=> Dethiobiotin. Reaction R03182. No gene is listed for this step.
(5) Dethiobiotin <=> Biotin. Dethiobiotin + Sulfur donor + 2 S-Adenosyl-L-methionine + 2 e- + 2 H+ <=> Biotin + 2 L-Methionine + 2 5'-Deoxyadenosine (R01078, EC 2.8.1.6). Catalysed by biotin synthase: bioB (AArcS_2414).

[Proline metabolism (module M00972, partly present)]
(1) L-Ornithine <=> L-Glutamate 5-semialdehyde. Reaction R00667. No gene is listed for this step.
(2) L-Glutamate 5-semialdehyde <=> (S)-1-Pyrroline-5-carboxylate. L-Glutamate 5-semialdehyde <=> (S)-1-Pyrroline-5-carboxylate + H2O (R03314). Non-enzymatic.
(3) (S)-1-Pyrroline-5-carboxylate <=> L-Proline. L-Proline + NAD+ <=> (S)-1-Pyrroline-5-carboxylate + NADH + H+ (R01248, EC 1.5.1.2). Catalysed by pyrroline-5-carboxylate reductase: proC2. Alternatively: Reaction R01251 (proC2), as in step 4 of module M00015.
(4) L-Proline <=> (S)-1-Pyrroline-5-carboxylate. L-Proline + Quinone <=> (S)-1-Pyrroline-5-carboxylate + Hydroquinone (R01253, EC 1.5.5.2). Catalysed by proline dehydrogenase: putA2 (AArcS_0769).

[UDP-GalNAc biosynthesis, Fru-6P => UDP-GalNAc (module M01002, partly present)]
(1) D-Fructose 6-phosphate <=> D-Glucosamine 6-phosphate. Reaction R00768 (glmS, glmS2), as in step 1 of module M00909.
(2) D-Glucosamine 6-phosphate <=> D-Galactosamine 6-phosphate. Reaction R12220. No gene is listed for this step.
(3) D-Galactosamine 6-phosphate <=> alpha-D-Galactosamine 1-phosphate. Reaction R12221. No gene is listed for this step.
(4) alpha-D-Galactosamine 1-phosphate <=> N-Acetyl-alpha-D-galactosamine 1-phosphate. Acetyl-CoA + alpha-D-Galactosamine 1-phosphate <=> CoA + N-Acetyl-alpha-D-galactosamine 1-phosphate (R12242, EC 2.3.1.276). Catalysed by UDP-N-acetylglucosamine diphosphorylase / glucose-1-phosphate thymidylyltransferase / UDP-N-acetylgalactosamine diphosphorylase / glucosamine-1-phosphate N-acetyltransferase / galactosamine-1-phosphate N-acetyltransferase: gcd1-2, gcd1-4.
(5) N-Acetyl-alpha-D-galactosamine 1-phosphate <=> UDP-N-acetyl-D-galactosamine. UTP + N-Acetyl-alpha-D-galactosamine 1-phosphate <=> Diphosphate + UDP-N-acetyl-D-galactosamine (R10183, EC 2.7.7.83). Catalysed by UDP-N-acetylglucosamine diphosphorylase / glucose-1-phosphate thymidylyltransferase / UDP-N-acetylgalactosamine diphosphorylase / glucosamine-1-phosphate N-acetyltransferase / galactosamine-1-phosphate N-acetyltransferase: gcd1-2, gcd1-4.

[Serine biosynthesis, glycerate-3P => serine (module M00020, partly present)]
(1) 3-Phospho-D-glycerate <=> 3-Phosphonooxypyruvate. 3-Phospho-D-glycerate + NAD+ <=> 3-Phosphonooxypyruvate + NADH + H+ (R01513, EC 1.1.1.95). Catalysed by D-3-phosphoglycerate dehydrogenase / 2-oxoglutarate reductase: serA (AArcS_0590), serA3 (AArcS_2190), serA4 (AArcS_3076), serA5 (AArcS_3110).
(2) 3-Phosphonooxypyruvate <=> O-Phospho-L-serine. Reaction R04173. No gene is listed for this step.
(3) O-Phospho-L-serine <=> L-Serine. O-Phospho-L-serine + H2O <=> L-Serine + Orthophosphate (R00582, EC 3.1.3.3). Catalysed by phosphoserine phosphatase: serB (AArcS_3111).

[Methionine degradation (module M00035, partly present)]
(1) L-Methionine <=> S-Adenosyl-L-methionine. Orthophosphate + Diphosphate + S-Adenosyl-L-methionine <=> ATP + L-Methionine + H2O (R00177, EC 2.5.1.6). Catalysed by S-adenosylmethionine synthetase: metK (AArcS_0877).
(2) S-Adenosyl-L-methionine <=> S-Adenosyl-L-homocysteine. Reaction R04858. No gene is listed for this step.
(3) S-Adenosyl-L-homocysteine <=> L-Homocysteine. S-Adenosyl-L-homocysteine + H2O <=> Adenosine + L-Homocysteine (R00192, EC 3.13.2.1). Catalysed by adenosylhomocysteinase: sam1 (AArcS_0174).
(4) L-Serine + L-Homocysteine <=> L-Cystathionine. Reaction R01290. No gene is listed for this step.

[Polyamine biosynthesis, arginine => agmatine => putrescine => spermidine (module M00133, partly present)]
(1) L-Arginine <=> Agmatine. L-Arginine <=> Agmatine + CO2 (R00566, EC 4.1.1.19). Catalysed by arginine decarboxylase: pdaD (AArcS_0426).
(2) Agmatine <=> Putrescine. Agmatine + H2O <=> Putrescine + Urea (R01157, EC 3.5.3.11). Catalysed by agmatinase: speB2 (AArcS_0562), speB3 (AArcS_0563), speB5 (AArcS_2345).
(3) New starting compound: S-Adenosyl-L-methionine <=> S-Adenosylmethioninamine. Reaction R00178. No gene is listed for this step.
(4) S-Adenosylmethioninamine + Putrescine <=> Spermidine. Reaction R01920. No gene is listed for this step.

[Lipoic acid biosynthesis, plants and bacteria, octanoyl-ACP => dihydrolipoyl-E2/H (module M00881, partly present)]
(1) Octanoyl-[acp] <=> [Lipoyl-carrier protein E2]-N6-octanoyl-L-lysine. Reaction R12427. No gene is listed for this step.
(2) [Lipoyl-carrier protein E2]-N6-octanoyl-L-lysine <=> Enzyme N6-(dihydrolipoyl)lysine. [Lipoyl-carrier protein E2]-N6-octanoyl-L-lysine + [Fe-S] cluster scaffold protein carrying a [4Fe-4S]2+ cluster + 2 S-Adenosyl-L-methionine + 2 Reduced [2Fe-2S] ferredoxin + 8 H+ <=> Enzyme N6-(dihydrolipoyl)lysine + [Fe-S] cluster scaffold protein + 2 Hydrogen sulfide + 4 Fe2+ + 2 L-Methionine + 2 5'-Deoxyadenosine + 2 Oxidized [2Fe-2S] ferredoxin (R12423, EC 2.8.1.8). Catalysed by lipoyl synthase: lipA (AArcS_0208).
(3) From the substrate of step 1: Octanoyl-[acp] <=> [Glycine cleavage system H]-N6-octanoyl-L-lysine. Reaction R12428. No gene is listed for this step.
(4) [Glycine cleavage system H]-N6-octanoyl-L-lysine <=> Dihydrolipoylprotein. [Glycine cleavage system H]-N6-octanoyl-L-lysine + [Fe-S] cluster scaffold protein carrying a [4Fe-4S]2+ cluster + 2 S-Adenosyl-L-methionine + 2 Reduced [2Fe-2S] ferredoxin + 8 H+ <=> Dihydrolipoylprotein + [Fe-S] cluster scaffold protein + 2 Hydrogen sulfide + 4 Fe2+ + 2 L-Methionine + 2 5'-Deoxyadenosine + 2 Oxidized [2Fe-2S] ferredoxin (R12424, EC 2.8.1.8). Catalysed by lipoyl synthase: lipA.

[Zeaxanthin biosynthesis, lycopene => beta-carotene => zeaxanthin (module M01045, partly present)]
(1) Lycopene <=> gamma-Carotene (R05341, EC 5.5.1.19). Catalysed by lycopene beta-cyclase: AArcS_2590.
(2) gamma-Carotene <=> beta-Carotene (R03824, EC 5.5.1.19). Catalysed by lycopene beta-cyclase: AArcS_2590.
(3) beta-Carotene => beta-Cryptoxanthin. Reaction R07558. No gene is listed for this step.
(4) beta-Cryptoxanthin => Zeaxanthin. Reaction R07559. No gene is listed for this step.

[Further reactions]
* Acetoacetyl-[acp] <=> (3R)-3-Hydroxybutanoyl-[acyl-carrier protein]. (3R)-3-Hydroxybutanoyl-[acyl-carrier protein] + NADP+ <=> Acetoacetyl-[acp] + NADPH + H+ (R04533, EC 1.1.1.100). Catalysed by 3-oxoacyl-[acyl-carrier protein] reductase: fabG4 (AArcS_0672), fabG10 (AArcS_2229).
* 3-Oxohexanoyl-[acp] <=> (3R)-3-Hydroxyhexanoyl-[acyl-carrier protein]. (3R)-3-Hydroxyhexanoyl-[acyl-carrier protein] + NADP+ <=> 3-Oxohexanoyl-[acp] + NADPH + H+ (R04953, EC 1.1.1.100). Catalysed by 3-oxoacyl-[acyl-carrier protein] reductase: fabG4, fabG10.
* 3-Oxooctanoyl-[acp] <=> (3R)-3-Hydroxyoctanoyl-[acyl-carrier protein]. (3R)-3-Hydroxyoctanoyl-[acyl-carrier protein] + NADP+ <=> 3-Oxooctanoyl-[acp] + NADPH + H+ (R04536, EC 1.1.1.100). Catalysed by 3-oxoacyl-[acyl-carrier protein] reductase: fabG4, fabG10.
* 3-Oxodecanoyl-[acp] <=> (3R)-3-Hydroxydecanoyl-[acyl-carrier protein]. (3R)-3-Hydroxydecanoyl-[acyl-carrier protein] + NADP+ <=> 3-Oxodecanoyl-[acp] + NADPH (R04534, EC 1.1.1.100). Catalysed by 3-oxoacyl-[acyl-carrier protein] reductase: fabG4, fabG10.
* 3-Oxododecanoyl-[acp] <=> (3R)-3-Hydroxydodecanoyl-[acyl-carrier protein]. (3R)-3-Hydroxydodecanoyl-[acyl-carrier protein] + NADP+ <=> 3-Oxododecanoyl-[acp] + NADPH + H+ (R04964, EC 1.1.1.100). Catalysed by 3-oxoacyl-[acyl-carrier protein] reductase: fabG4, fabG10.
* 3-Oxotetradecanoyl-[acp] <=> (3R)-3-Hydroxytetradecanoyl-[acyl-carrier protein]. (3R)-3-Hydroxytetradecanoyl-[acyl-carrier protein] + NADP+ <=> 3-Oxotetradecanoyl-[acp] + NADPH + H+ (R04566, EC 1.1.1.100). Catalysed by 3-oxoacyl-[acyl-carrier protein] reductase: fabG4, fabG10.
* 3-Oxohexadecanoyl-[acp] <=> (3R)-3-Hydroxypalmitoyl-[acyl-carrier protein]. (3R)-3-Hydroxypalmitoyl-[acyl-carrier protein] + NADP+ <=> 3-Oxohexadecanoyl-[acp] + NADPH + H+ (R04543, EC 1.1.1.100). Catalysed by 3-oxoacyl-[acyl-carrier protein] reductase: fabG4, fabG10.
* Acetyl-CoA <=> Malonyl-CoA. ATP + Acetyl-CoA + HCO3- <=> ADP + Orthophosphate + Malonyl-CoA (R00742, EC 6.4.1.2). Catalysed by acetyl-CoA/propionyl-CoA/long-chain acyl-CoA carboxylase, biotin carboxylase, biotin carboxyl carrier protein: AArcS_0958; acetyl-CoA/propionyl-CoA carboxylase carboxyl transferase subunit: AArcS_0961; acetyl-CoA/propionyl-CoA carboxylase, PccX subunit: AArcS_0960.
* trans,trans-Farnesyl diphosphate <=> Presqualene diphosphate. 2 trans,trans-Farnesyl diphosphate <=> Diphosphate + Presqualene diphosphate (R00702, EC 2.5.1.21). Catalysed by farnesyl-diphosphate farnesyltransferase: erg9 (AArcS_0805).
* Presqualene diphosphate <=> Squalene. Presqualene diphosphate + NADPH + H+ <=> Diphosphate + Squalene + NADP+ (R02872, EC 2.5.1.21). Catalysed by farnesyl-diphosphate farnesyltransferase: erg9.
* 3-Oxo-OPC8-CoA <=> OPC6-CoA. OPC6-CoA + Acetyl-CoA <=> CoA + 3-Oxo-OPC8-CoA (R07891, EC 2.3.1.16). Catalysed by acetyl-CoA acyltransferase: paaJ, paaJ2, paaJ4.
* 3-Oxo-OPC6-CoA <=> OPC4-CoA. OPC4-CoA + Acetyl-CoA <=> CoA + 3-Oxo-OPC6-CoA (R07895, EC 2.3.1.16). Catalysed by acetyl-CoA acyltransferase: paaJ, paaJ2, paaJ4.
* 3-Oxo-OPC4-CoA <=> (+)-7-Isojasmonic acid CoA. (+)-7-Isojasmonic acid CoA + Acetyl-CoA <=> CoA + 3-Oxo-OPC4-CoA (R07899, EC 2.3.1.16). Catalysed by acetyl-CoA acyltransferase: paaJ, paaJ2, paaJ4.
* (2S)-Ethylmalonyl-CoA <=> (2R)-Ethylmalonyl-CoA (R09979, EC 5.1.99.1). Catalysed by methylmalonyl-CoA/ethylmalonyl-CoA epimerase: gloA3.
* 2-Oxoglutarate <=> L-Glutamate. L-Glutamate + NADP+ + H2O <=> 2-Oxoglutarate + Ammonia + NADPH + H+ (R00248, EC 1.4.1.3). Catalysed by glutamate dehydrogenase (NAD(P)+): gdhA (AArcS_1535), gdhA2 (AArcS_2018).
* 7,8-Dihydroneopterin <=> 6-(Hydroxymethyl)-7,8-dihydropterin. 7,8-Dihydroneopterin <=> Glycolaldehyde + 6-(Hydroxymethyl)-7,8-dihydropterin (R03504, EC 4.1.2.25). Catalysed by dihydroneopterin aldolase: AArcS_2738.
* 6-(Hydroxymethyl)-7,8-dihydropterin <=> 6-Hydroxymethyl-7,8-dihydropterin diphosphate. ATP + 6-(Hydroxymethyl)-7,8-dihydropterin <=> AMP + 6-Hydroxymethyl-7,8-dihydropterin diphosphate (R03503, EC 2.7.6.3). Catalysed by 2-amino-4-hydroxy-6-hydroxymethyldihydropteridine diphosphokinase: AArcS_1413.
* 6-(Hydroxymethyl)-7,8-dihydropterin <=> Dihydropteroate. 6-(Hydroxymethyl)-7,8-dihydropterin + 4-Aminobenzoate <=> Dihydropteroate + H2O (R03066, EC 2.5.1.15). Catalysed by dihydropteroate synthase: folC (AArcS_1414); dihydrofolate synthase / dihydropteroate synthase: folC2 (AArcS_2643).
* 6-Hydroxymethyl-7,8-dihydropterin diphosphate <=> Dihydropteroate. 6-Hydroxymethyl-7,8-dihydropterin diphosphate + 4-Aminobenzoate <=> Diphosphate + Dihydropteroate (R03067, EC 2.5.1.15). Catalysed by dihydropteroate synthase: folC; dihydrofolate synthase / dihydropteroate synthase: folC2.
* Dihydropteroate <=> Dihydrofolate. ATP + Dihydropteroate + L-Glutamate <=> ADP + Orthophosphate + Dihydrofolate (R02237, EC 6.3.2.12). Catalysed by dihydrofolate synthase / dihydropteroate synthase: folC2.
* Geranylgeranyl diphosphate <=> Prephytoene diphosphate. 2 Geranylgeranyl diphosphate <=> Diphosphate + Prephytoene diphosphate (R02065, EC 2.5.1.32). Catalysed by 15-cis-phytoene synthase: erg92 (AArcS_2865).
* Prephytoene diphosphate <=> 15-cis-Phytoene. Prephytoene diphosphate <=> Diphosphate + 15-cis-Phytoene (R04218, EC 2.5.1.32). Catalysed by 15-cis-phytoene synthase: erg92.
* 5-Oxopentanoate <=> Glutarate. 5-Oxopentanoate + NAD+ + H2O <=> Glutarate + NADH + H+ (R02401, EC 1.2.1.20). Catalysed by succinate-semialdehyde dehydrogenase / glutarate-semialdehyde dehydrogenase: putA.
* Glutaryl-CoA <=> Crotonoyl-CoA. Glutaryl-CoA + Electron-transferring flavoprotein <=> Crotonoyl-CoA + Reduced electron-transferring flavoprotein + CO2 (R02488, EC 1.3.8.6). Catalysed by glutaryl-CoA dehydrogenase: caiA3 (AArcS_0762).
* alpha-D-Glucose 6-phosphate <=> beta-D-Glucose 6-phosphate (R02739, EC 5.3.1.9). Catalysed by glucose-6-phosphate isomerase: pgi.
